modelKMX_hLF (edkerk/pcSecYeastSpecies): Reactions with no subsystem (part 37 of 113)
Organism: an organism or community that the file does not name
17128 reactions and 738 genes.

- KLMA 70199 OG M1 M8 GNG G4 GOG G2[Golgi] => KLMA 70199 OG M1 M8 GNG G4 GOG G2 mature[Golgi] in the Golgi. KLMA_70199_OG_M1_M8_GNG_G4_GOG_G2 Mature, no gene assigned.
- KLMA_70202_M9_misf => KLMA_70202_M9_misf_G1 in the endoplasmic reticulum. KLMA 70202 M9 ERAD2B, no gene assigned.
- KLMA_70202_M9_misf_G3 => KLMA_70202_M9_misf_G4 in the endoplasmic reticulum. KLMA 70202 M9 GPImisfoldII, no gene assigned.
- KLMA_70202_M9_misf_G4 => KLMA_70202_M9_misf_G5 in the endoplasmic reticulum. KLMA_70202_M9_Survaliancecplx formation of misfoled protein_Yos9p_Hrd3p_Hrd1p_Usa1p_Der1p, no gene assigned.
- KLMA 70202 misfolding => KLMA 70202 subunit in the cytoplasm. KLMA_70202_degradation_misfolding_c, no gene assigned.
- 211 ATP + 211 H2O + KLMA 70202 subunit => 211 H+ + 211 ADP + 211 phosphate + 7 L-glycine + 16 L-serine + 18 L-glutamate + 8 L-glutamine + 5 L-aspartate + 21 L-alanine + 7 L-asparagine + 7 L-arginine + 2 L-threonine + 4 L-methionine + 17 L-leucine + 8 L-valine + 7 L-isoleucine + 13 L-lysine + 10 L-proline + L-histidine + 6 L-phenylalanine + 7 L-tyrosine in the cytoplasm. r_KLMA_70202_subunit_degradation, no gene assigned.
- KLMA_70202_M9_misf => KLMA_70202_M9_misf2 in the endoplasmic reticulum. KLMA 70202 M9 cycle accumulation, no gene assigned.
- GDP-alpha-D-mannose[Golgi] + KLMA 70202 M8[Golgi] => GDP[Golgi] + KLMA 70202 M8 GNG G1[Golgi] in the Golgi. KLMA 70202 M8 GLNG Golgi N linked glycosylation I sec Och1p complex, no gene assigned.
- GDP-alpha-D-mannose[Golgi] + KLMA 70202 M8 GNG G1[Golgi] => GDP[Golgi] + KLMA 70202 M8 GNG G2[Golgi] in the Golgi. KLMA 70202 M8 GLNG Golgi N linked glycosylation II sec MPOLI complex, no gene assigned.
- 7.8 GDP-alpha-D-mannose[Golgi] + KLMA 70202 M8 GNG G2[Golgi] => 7.8 GDP[Golgi] + KLMA 70202 M8 GNG G3[Golgi] in the Golgi. KLMA 70202 M8 GLNG Golgi N linked glycosylation III sec MPoLII complex, no gene assigned.
- GDP-alpha-D-mannose[Golgi] + KLMA 70202 M8 GNG G3[Golgi] => GDP[Golgi] + KLMA 70202 M8 GNG G4[Golgi] in the Golgi. KLMA 70202 M8 GLNG Golgi N linked glycosylation II sec Mnn1p Mnn2p Mnn5p complex, no gene assigned.
- KLMA 70202 M8 GNG G4[Golgi] => KLMA 70202 M8 GNG G4 mature[Golgi] in the Golgi. KLMA_70202_M8_GNG_G4 Mature, no gene assigned.
- KLMA_70214_misf => KLMA_70214_misf_G1 in the endoplasmic reticulum. KLMA_70214_ERAD2B, no gene assigned.
- KLMA_70214_misf_G1 => KLMA_70214_misf_G2 in the endoplasmic reticulum. KLMA_70214_ER no real function3, no gene assigned.
- KLMA_70214_misf_G2 => KLMA_70214_misf_G3 in the endoplasmic reticulum. KLMA_70214_ER no real function4, no gene assigned.
- KLMA_70214_misf_G3 => KLMA_70214_misf_G4 in the endoplasmic reticulum. KLMA 70214 GPImisfoldII, no gene assigned.
- KLMA_70214_misf_G4 => KLMA_70214_misf_G5 in the endoplasmic reticulum. KLMA_70214_Survaliancecplx formation of misfoled protein_Yos9p_Hrd3p_Hrd1p_Usa1p_Der1p, no gene assigned.
- KLMA 70214 misf G6 => KLMA 70214 misfolding in the cytoplasm. KLMA 70214 ERAD sec Dsk2p Rad23p Uba1p complex, no gene assigned.
- KLMA 70214 misfolding => KLMA 70214 subunit in the cytoplasm. KLMA_70214_degradation_misfolding_c, no gene assigned.
- 742 ATP + 742 H2O + KLMA 70214 subunit => 742 H+ + 742 ADP + 742 phosphate + 43 L-glycine + 48 L-serine + 19 L-glutamate + 18 L-glutamine + 17 L-aspartate + 47 L-alanine + 21 L-asparagine + 18 L-arginine + 28 L-threonine + 19 L-cysteine + 9 L-tryptophan + 13 L-methionine + 62 L-leucine + 43 L-valine + 46 L-isoleucine + 23 L-lysine + 24 L-proline + 7 L-histidine + 40 L-phenylalanine + 27 L-tyrosine in the cytoplasm. r_KLMA_70214_subunit_degradation, no gene assigned.
- KLMA_70214_misf => KLMA_70214_misf2 in the endoplasmic reticulum. KLMA_70214_cycle_accumulation, no gene assigned.
- KLMA_70214[Golgi] => KLMA 70214 mature[Golgi] in the Golgi. KLMA_70214 Mature, no gene assigned.
- KLMA_70216_OG_M1_misf => KLMA_70216_OG_M1_misf_G1 in the endoplasmic reticulum. KLMA 70216 OG M1 ERAD2B, no gene assigned.
- KLMA_70216_OG_M1_misf_G1 => KLMA_70216_OG_M1_misf_G2 in the endoplasmic reticulum. KLMA_70216_OG_M1_ER no real function3, no gene assigned.
- KLMA_70216_OG_M1_misf_G2 => KLMA_70216_OG_M1_misf_G3 in the endoplasmic reticulum. KLMA_70216_OG_M1_ER no real function4, no gene assigned.
- KLMA_70216_OG_M1_misf_G3 => KLMA_70216_OG_M1_misf_G4 in the endoplasmic reticulum. KLMA 70216 OG M1 GPImisfoldII, no gene assigned.
- KLMA_70216_OG_M1_misf_G4 => KLMA_70216_OG_M1_misf_G5 in the endoplasmic reticulum. KLMA_70216_OG_M1_Survaliancecplx formation of misfoled protein_Yos9p_Hrd3p_Hrd1p_Usa1p_Der1p, no gene assigned.
- KLMA 70216 misfolding => KLMA 70216 subunit in the cytoplasm. KLMA_70216_degradation_misfolding_c, no gene assigned.
- 187 ATP + 187 H2O + KLMA 70216 subunit => 187 H+ + 187 ADP + 187 phosphate + 22 L-glycine + 14 L-serine + 3 L-glutamate + L-glutamine + 2 L-aspartate + 11 L-alanine + 2 L-asparagine + 3 L-arginine + 4 L-threonine + 5 L-cysteine + 7 L-methionine + 18 L-leucine + 14 L-valine + 16 L-isoleucine + 4 L-lysine + 4 L-proline + 2 L-histidine + 8 L-phenylalanine + 5 L-tyrosine in the cytoplasm. r_KLMA_70216_subunit_degradation, no gene assigned.
- KLMA_70216_OG_M1_misf => KLMA_70216_OG_M1_misf2 in the endoplasmic reticulum. KLMA 70216 OG M1 cycle accumulation, no gene assigned.
- 3 GDP-alpha-D-mannose[Golgi] + KLMA 70216 OG M1[Golgi] => 3 GDP[Golgi] + KLMA 70216 OG M1 GOG G1[Golgi] in the Golgi. KLMA 70216 OG M1 GLOG Golgi O linked manosylation I sec Kre2p ktr1p ktr3p complex, no gene assigned.
- 2 GDP-alpha-D-mannose[Golgi] + KLMA 70216 OG M1 GOG G1[Golgi] => 2 GDP[Golgi] + KLMA 70216 OG M1 GOG G2[Golgi] in the Golgi. KLMA 70216 OG M1 GLOG Golgi O linked manosylation II sec Mnn1p complex, no gene assigned.
- KLMA 70216 OG M1 GOG G2[Golgi] => KLMA 70216 OG M1 GOG G2 mature[Golgi] in the Golgi. KLMA_70216_OG_M1_GOG_G2 Mature, no gene assigned.
- KLMA_70218_GPI_G6_misf => KLMA_70218_GPI_G6_misf_G1 in the endoplasmic reticulum. KLMA 70218 GPI G6 ERAD2B, no gene assigned.
- KLMA_70218_GPI_G6_misf_G1 => KLMA_70218_GPI_G6_misf_G2 in the endoplasmic reticulum. KLMA_70218_GPI_G6_ER no real function3, no gene assigned.
- KLMA_70218_GPI_G6_misf_G2 => KLMA_70218_GPI_G6_misf_G3 in the endoplasmic reticulum. KLMA_70218_GPI_G6_ER no real function4, no gene assigned.
- KLMA_70218_GPI_G6_misf_G4 => KLMA_70218_GPI_G6_misf_G5 in the endoplasmic reticulum. KLMA_70218_GPI_G6_Survaliancecplx formation of misfoled protein_Yos9p_Hrd3p_Hrd1p_Usa1p_Der1p, no gene assigned.
- KLMA 70218 GPI G6 misf G6 => KLMA 70218 misfolding in the cytoplasm. KLMA 70218 GPI G6 ERAD sec Dsk2p Rad23p Uba1p complex, no gene assigned.
- KLMA 70218 misfolding => KLMA 70218 subunit in the cytoplasm. KLMA_70218_degradation_misfolding_c, no gene assigned.
- 370 ATP + 370 H2O + KLMA 70218 subunit => 370 H+ + 370 ADP + 370 phosphate + 13 L-glycine + 10 L-serine + 27 L-glutamate + 35 L-glutamine + 14 L-aspartate + 30 L-alanine + 22 L-asparagine + 18 L-arginine + 8 L-threonine + L-cysteine + 7 L-methionine + 21 L-leucine + 22 L-valine + 21 L-isoleucine + 15 L-lysine + 4 L-proline + 5 L-histidine + 5 L-phenylalanine + 8 L-tyrosine in the cytoplasm. r_KLMA_70218_subunit_degradation, no gene assigned.
- KLMA_70218_GPI_G6_misf => KLMA_70218_GPI_G6_misf2 in the endoplasmic reticulum. KLMA 70218 GPI G6 cycle accumulation, no gene assigned.
- KLMA 70218 GPI G6[Golgi] => KLMA 70218 GPI G6 mature[Golgi] in the Golgi. KLMA_70218_GPI_G6 Mature, no gene assigned.
- KLMA_70223_M9_misf => KLMA_70223_M9_misf_G1 in the endoplasmic reticulum. KLMA 70223 M9 ERAD2B, no gene assigned.
- KLMA_70223_M9_misf_G3 => KLMA_70223_M9_misf_G4 in the endoplasmic reticulum. KLMA 70223 M9 GPImisfoldII, no gene assigned.
- KLMA_70223_M9_misf_G4 => KLMA_70223_M9_misf_G5 in the endoplasmic reticulum. KLMA 70223 M9 sec Cue1p Ubc6p Ubc7p Hrd1p Hrd3p Der1p complex, no gene assigned.
- KLMA_70223_M9_misf_G4 => KLMA_70223_M9_misf_G5 in the endoplasmic reticulum. KLMA 70223 M9 ERADM2 sec Cue1p Ubc6p Ubc7p Doa10p complex, no gene assigned.
- KLMA 70223 misfolding => KLMA 70223 subunit in the cytoplasm. KLMA_70223_degradation_misfolding_c, no gene assigned.
- 382 ATP + 382 H2O + KLMA 70223 subunit => 382 H+ + 382 ADP + 382 phosphate + 19 L-glycine + 22 L-serine + 20 L-glutamate + 3 L-glutamine + 21 L-aspartate + 17 L-alanine + 12 L-asparagine + 16 L-arginine + 13 L-threonine + 2 L-cysteine + 3 L-tryptophan + 9 L-methionine + 31 L-leucine + 24 L-valine + 23 L-isoleucine + 24 L-lysine + 7 L-proline + 8 L-histidine + 13 L-phenylalanine + 8 L-tyrosine in the cytoplasm. r_KLMA_70223_subunit_degradation, no gene assigned.
- KLMA_70223_M9_misf => KLMA_70223_M9_misf2 in the endoplasmic reticulum. KLMA 70223 M9 cycle accumulation, no gene assigned.
- 2 GDP-alpha-D-mannose[Golgi] + KLMA 70223 M8[Golgi] => 2 GDP[Golgi] + KLMA 70223 M8 GNG G1[Golgi] in the Golgi. KLMA 70223 M8 GLNG Golgi N linked glycosylation I sec Och1p complex, no gene assigned.
- 2 GDP-alpha-D-mannose[Golgi] + KLMA 70223 M8 GNG G1[Golgi] => 2 GDP[Golgi] + KLMA 70223 M8 GNG G2[Golgi] in the Golgi. KLMA 70223 M8 GLNG Golgi N linked glycosylation II sec MPOLI complex, no gene assigned.
- 15.6 GDP-alpha-D-mannose[Golgi] + KLMA 70223 M8 GNG G2[Golgi] => 15.6 GDP[Golgi] + KLMA 70223 M8 GNG G3[Golgi] in the Golgi. KLMA 70223 M8 GLNG Golgi N linked glycosylation III sec MPoLII complex, no gene assigned.
- 2 GDP-alpha-D-mannose[Golgi] + KLMA 70223 M8 GNG G3[Golgi] => 2 GDP[Golgi] + KLMA 70223 M8 GNG G4[Golgi] in the Golgi. KLMA 70223 M8 GLNG Golgi N linked glycosylation II sec Mnn1p Mnn2p Mnn5p complex, no gene assigned.
- KLMA 70223 M8 GNG G4[Golgi] => KLMA 70223 M8 GNG G4 mature[Golgi] in the Golgi. KLMA_70223_M8_GNG_G4 Mature, no gene assigned.
- KLMA_70223_mature => KLMA_70223_folding in the endoplasmic reticulum. KLMA_70223_M8_GNG_G4_mature_GLER3_final demand, no gene assigned.
- KLMA_70251_OG_M1_misf => KLMA_70251_OG_M1_misf_G1 in the endoplasmic reticulum. KLMA 70251 OG M1 ERAD2B, no gene assigned.
- KLMA_70251_OG_M1_misf_G1 => KLMA_70251_OG_M1_misf_G2 in the endoplasmic reticulum. KLMA_70251_OG_M1_ER no real function3, no gene assigned.
- KLMA_70251_OG_M1_misf_G2 => KLMA_70251_OG_M1_misf_G3 in the endoplasmic reticulum. KLMA_70251_OG_M1_ER no real function4, no gene assigned.
- KLMA_70251_OG_M1_misf_G3 => KLMA_70251_OG_M1_misf_G4 in the endoplasmic reticulum. KLMA 70251 OG M1 GPImisfoldII, no gene assigned.
- KLMA_70251_OG_M1_misf_G4 => KLMA_70251_OG_M1_misf_G5 in the endoplasmic reticulum. KLMA 70251 OG M1 sec Cue1p Ubc6p Ubc7p Hrd1p Hrd3p Der1p complex, no gene assigned.
- KLMA_70251_OG_M1_misf_G4 => KLMA_70251_OG_M1_misf_G5 in the endoplasmic reticulum. KLMA 70251 OG M1 ERADM2 sec Cue1p Ubc6p Ubc7p Doa10p complex, no gene assigned.
- KLMA 70251 misfolding => KLMA 70251 subunit in the cytoplasm. KLMA_70251_degradation_misfolding_c, no gene assigned.
- 692 ATP + 692 H2O + KLMA 70251 subunit => 692 H+ + 692 ADP + 692 phosphate + 46 L-glycine + 25 L-serine + 42 L-glutamate + 15 L-glutamine + 37 L-aspartate + 31 L-alanine + 20 L-asparagine + 19 L-arginine + 35 L-threonine + 3 L-cysteine + 12 L-tryptophan + 14 L-methionine + 47 L-leucine + 17 L-valine + 33 L-isoleucine + 37 L-lysine + 33 L-proline + 13 L-histidine + 27 L-phenylalanine + 28 L-tyrosine in the cytoplasm. r_KLMA_70251_subunit_degradation, no gene assigned.
- KLMA_70251_OG_M1_misf => KLMA_70251_OG_M1_misf2 in the endoplasmic reticulum. KLMA 70251 OG M1 cycle accumulation, no gene assigned.
- 3 GDP-alpha-D-mannose[Golgi] + KLMA 70251 OG M1[Golgi] => 3 GDP[Golgi] + KLMA 70251 OG M1 GOG G1[Golgi] in the Golgi. KLMA 70251 OG M1 GLOG Golgi O linked manosylation I sec Kre2p ktr1p ktr3p complex, no gene assigned.
- 2 GDP-alpha-D-mannose[Golgi] + KLMA 70251 OG M1 GOG G1[Golgi] => 2 GDP[Golgi] + KLMA 70251 OG M1 GOG G2[Golgi] in the Golgi. KLMA 70251 OG M1 GLOG Golgi O linked manosylation II sec Mnn1p complex, no gene assigned.
- KLMA 70251 OG M1 GOG G2[Golgi] => KLMA 70251 OG M1 GOG G2 mature[Golgi] in the Golgi. KLMA_70251_OG_M1_GOG_G2 Mature, no gene assigned.
- KLMA_70251_mature => KLMA_70251_folding in the endoplasmic reticulum. KLMA_70251_OG_M1_GOG_G2_mature_GLER3_final demand, no gene assigned.
- KLMA_70261_peptide => KLMA_70261_folding in the mitochondrial membrane. KLMA_70261 folding into mm, no gene assigned.
- KLMA_70261_folding => KLMA_70261_misfolding in the mitochondrial membrane. KLMA_70261 Misfolding, no gene assigned.
- KLMA_70261_misfolding => KLMA_70261_subunit in the mitochondrial membrane. KLMA_70261 Misfolding, no gene assigned.
- KLMA_70262_M9_misf => KLMA_70262_M9_misf_G1 in the endoplasmic reticulum. KLMA 70262 M9 ERAD2B, no gene assigned.
- KLMA_70262_M9_misf_G3 => KLMA_70262_M9_misf_G4 in the endoplasmic reticulum. KLMA 70262 M9 GPImisfoldII, no gene assigned.
- KLMA_70262_M9_misf_G4 => KLMA_70262_M9_misf_G5 in the endoplasmic reticulum. KLMA 70262 M9 sec Cue1p Ubc6p Ubc7p Hrd1p Hrd3p Der1p complex, no gene assigned.
- KLMA_70262_M9_misf_G4 => KLMA_70262_M9_misf_G5 in the endoplasmic reticulum. KLMA 70262 M9 ERADM2 sec Cue1p Ubc6p Ubc7p Doa10p complex, no gene assigned.
- KLMA 70262 misfolding => KLMA 70262 subunit in the cytoplasm. KLMA_70262_degradation_misfolding_c, no gene assigned.
- 375 ATP + 375 H2O + KLMA 70262 subunit => 375 H+ + 375 ADP + 375 phosphate + 20 L-glycine + 22 L-serine + 18 L-glutamate + 4 L-glutamine + 15 L-aspartate + 9 L-alanine + 12 L-asparagine + 9 L-arginine + 22 L-threonine + L-cysteine + 4 L-tryptophan + 8 L-methionine + 31 L-leucine + 22 L-valine + 22 L-isoleucine + 22 L-lysine + 15 L-proline + 8 L-histidine + 14 L-phenylalanine + 12 L-tyrosine in the cytoplasm. r_KLMA_70262_subunit_degradation, no gene assigned.
- KLMA_70262_M9_misf => KLMA_70262_M9_misf2 in the endoplasmic reticulum. KLMA 70262 M9 cycle accumulation, no gene assigned.
- 3 GDP-alpha-D-mannose[Golgi] + KLMA 70262 M8[Golgi] => 3 GDP[Golgi] + KLMA 70262 M8 GNG G1[Golgi] in the Golgi. KLMA 70262 M8 GLNG Golgi N linked glycosylation I sec Och1p complex, no gene assigned.
- 3 GDP-alpha-D-mannose[Golgi] + KLMA 70262 M8 GNG G1[Golgi] => 3 GDP[Golgi] + KLMA 70262 M8 GNG G2[Golgi] in the Golgi. KLMA 70262 M8 GLNG Golgi N linked glycosylation II sec MPOLI complex, no gene assigned.
- 23.4 GDP-alpha-D-mannose[Golgi] + KLMA 70262 M8 GNG G2[Golgi] => 23.4 GDP[Golgi] + KLMA 70262 M8 GNG G3[Golgi] in the Golgi. KLMA 70262 M8 GLNG Golgi N linked glycosylation III sec MPoLII complex, no gene assigned.
- 3 GDP-alpha-D-mannose[Golgi] + KLMA 70262 M8 GNG G3[Golgi] => 3 GDP[Golgi] + KLMA 70262 M8 GNG G4[Golgi] in the Golgi. KLMA 70262 M8 GLNG Golgi N linked glycosylation II sec Mnn1p Mnn2p Mnn5p complex, no gene assigned.
- KLMA 70262 M8 GNG G4[Golgi] => KLMA 70262 M8 GNG G4 mature[Golgi] in the Golgi. KLMA_70262_M8_GNG_G4 Mature, no gene assigned.
- KLMA_70262_mature => KLMA_70262_folding in the endoplasmic reticulum. KLMA_70262_M8_GNG_G4_mature_GLER3_final demand, no gene assigned.
- KLMA 70286 peptide => KLMA 70286 folding in the mitochondrion. KLMA_70286 folding into m, no gene assigned.
- KLMA 70286 folding => KLMA 70286 misfolding in the mitochondrion. KLMA_70286 Misfolding, no gene assigned.
- KLMA 70286 misfolding => KLMA 70286 subunit in the mitochondrion. KLMA_70286 Misfolding, no gene assigned.
- KLMA_70289_M9_misf => KLMA_70289_M9_misf_G1 in the endoplasmic reticulum. KLMA 70289 M9 ERAD2B, no gene assigned.
- KLMA_70289_M9_misf_G3 => KLMA_70289_M9_misf_G4 in the endoplasmic reticulum. KLMA 70289 M9 GPImisfoldII, no gene assigned.
- KLMA_70289_M9_misf_G4 => KLMA_70289_M9_misf_G5 in the endoplasmic reticulum. KLMA_70289_M9_Survaliancecplx formation of misfoled protein_Yos9p_Hrd3p_Hrd1p_Usa1p_Der1p, no gene assigned.
- KLMA 70289 misfolding => KLMA 70289 subunit in the cytoplasm. KLMA_70289_degradation_misfolding_c, no gene assigned.
- 559 ATP + 559 H2O + KLMA 70289 subunit => 559 H+ + 559 ADP + 559 phosphate + 48 L-glycine + 25 L-serine + 14 L-glutamate + 9 L-glutamine + 19 L-aspartate + 37 L-alanine + 18 L-asparagine + 13 L-arginine + 25 L-threonine + 13 L-cysteine + 16 L-tryptophan + 12 L-methionine + 40 L-leucine + 35 L-valine + 25 L-isoleucine + 16 L-lysine + 12 L-proline + 7 L-histidine + 27 L-phenylalanine + 20 L-tyrosine in the cytoplasm. r_KLMA_70289_subunit_degradation, no gene assigned.
- KLMA_70289_M9_misf => KLMA_70289_M9_misf2 in the endoplasmic reticulum. KLMA 70289 M9 cycle accumulation, no gene assigned.
- 3 GDP-alpha-D-mannose[Golgi] + KLMA 70289 M8[Golgi] => 3 GDP[Golgi] + KLMA 70289 M8 GNG G1[Golgi] in the Golgi. KLMA 70289 M8 GLNG Golgi N linked glycosylation I sec Och1p complex, no gene assigned.
- 3 GDP-alpha-D-mannose[Golgi] + KLMA 70289 M8 GNG G1[Golgi] => 3 GDP[Golgi] + KLMA 70289 M8 GNG G2[Golgi] in the Golgi. KLMA 70289 M8 GLNG Golgi N linked glycosylation II sec MPOLI complex, no gene assigned.
- 23.4 GDP-alpha-D-mannose[Golgi] + KLMA 70289 M8 GNG G2[Golgi] => 23.4 GDP[Golgi] + KLMA 70289 M8 GNG G3[Golgi] in the Golgi. KLMA 70289 M8 GLNG Golgi N linked glycosylation III sec MPoLII complex, no gene assigned.
- 3 GDP-alpha-D-mannose[Golgi] + KLMA 70289 M8 GNG G3[Golgi] => 3 GDP[Golgi] + KLMA 70289 M8 GNG G4[Golgi] in the Golgi. KLMA 70289 M8 GLNG Golgi N linked glycosylation II sec Mnn1p Mnn2p Mnn5p complex, no gene assigned.
- KLMA 70289 M8 GNG G4[Golgi] => KLMA 70289 M8 GNG G4 mature[Golgi] in the Golgi. KLMA_70289_M8_GNG_G4 Mature, no gene assigned.
- KLMA_70295_M9_misf => KLMA_70295_M9_misf_G1 in the endoplasmic reticulum. KLMA 70295 M9 ERAD2B, no gene assigned.
- KLMA_70295_M9_misf_G3 => KLMA_70295_M9_misf_G4 in the endoplasmic reticulum. KLMA 70295 M9 GPImisfoldII, no gene assigned.
- KLMA_70295_M9_misf_G4 => KLMA_70295_M9_misf_G5 in the endoplasmic reticulum. KLMA_70295_M9_Survaliancecplx formation of misfoled protein_Yos9p_Hrd3p_Hrd1p_Usa1p_Der1p, no gene assigned.
- KLMA 70295 misfolding => KLMA 70295 subunit in the cytoplasm. KLMA_70295_degradation_misfolding_c, no gene assigned.
- 36 ATP + 36 H2O + KLMA 70295 subunit => 36 H+ + 36 ADP + 36 phosphate + L-serine + 2 L-glutamine + 6 L-alanine + 2 L-asparagine + L-threonine + 2 L-tryptophan + L-methionine + 3 L-leucine + 2 L-valine + 2 L-isoleucine + 3 L-lysine + L-proline + 2 L-phenylalanine + L-tyrosine in the cytoplasm. r_KLMA_70295_subunit_degradation, no gene assigned.
- KLMA_70295_M9_misf => KLMA_70295_M9_misf2 in the endoplasmic reticulum. KLMA 70295 M9 cycle accumulation, no gene assigned.
- GDP-alpha-D-mannose[Golgi] + KLMA 70295 M8[Golgi] => GDP[Golgi] + KLMA 70295 M8 GNG G1[Golgi] in the Golgi. KLMA 70295 M8 GLNG Golgi N linked glycosylation I sec Och1p complex, no gene assigned.
- GDP-alpha-D-mannose[Golgi] + KLMA 70295 M8 GNG G1[Golgi] => GDP[Golgi] + KLMA 70295 M8 GNG G2[Golgi] in the Golgi. KLMA 70295 M8 GLNG Golgi N linked glycosylation II sec MPOLI complex, no gene assigned.
- 7.8 GDP-alpha-D-mannose[Golgi] + KLMA 70295 M8 GNG G2[Golgi] => 7.8 GDP[Golgi] + KLMA 70295 M8 GNG G3[Golgi] in the Golgi. KLMA 70295 M8 GLNG Golgi N linked glycosylation III sec MPoLII complex, no gene assigned.
- GDP-alpha-D-mannose[Golgi] + KLMA 70295 M8 GNG G3[Golgi] => GDP[Golgi] + KLMA 70295 M8 GNG G4[Golgi] in the Golgi. KLMA 70295 M8 GLNG Golgi N linked glycosylation II sec Mnn1p Mnn2p Mnn5p complex, no gene assigned.
- KLMA 70295 M8 GNG G4[Golgi] => KLMA 70295 M8 GNG G4 mature[Golgi] in the Golgi. KLMA_70295_M8_GNG_G4 Mature, no gene assigned.
- KLMA_70301_misf => KLMA_70301_misf_G1 in the endoplasmic reticulum. KLMA_70301_ERAD2B, no gene assigned.
- KLMA_70301_misf_G1 => KLMA_70301_misf_G2 in the endoplasmic reticulum. KLMA_70301_ER no real function3, no gene assigned.
- KLMA_70301_misf_G2 => KLMA_70301_misf_G3 in the endoplasmic reticulum. KLMA_70301_ER no real function4, no gene assigned.
- KLMA_70301_misf_G3 => KLMA_70301_misf_G4 in the endoplasmic reticulum. KLMA 70301 GPImisfoldII, no gene assigned.
- KLMA_70301_misf_G4 => KLMA_70301_misf_G5 in the endoplasmic reticulum. KLMA_70301_Survaliancecplx formation of misfoled protein_Yos9p_Hrd3p_Hrd1p_Usa1p_Der1p, no gene assigned.
- KLMA 70301 misf G6 => KLMA 70301 misfolding in the cytoplasm. KLMA 70301 ERAD sec Dsk2p Rad23p Uba1p complex, no gene assigned.
- KLMA 70301 misfolding => KLMA 70301 subunit in the cytoplasm. KLMA_70301_degradation_misfolding_c, no gene assigned.
- 466 ATP + 466 H2O + KLMA 70301 subunit => 466 H+ + 466 ADP + 466 phosphate + 24 L-glycine + 31 L-serine + 20 L-glutamate + 20 L-glutamine + 10 L-aspartate + 25 L-alanine + 15 L-asparagine + 16 L-arginine + 21 L-threonine + 4 L-tryptophan + 5 L-methionine + 46 L-leucine + 28 L-valine + 17 L-isoleucine + 33 L-lysine + 10 L-proline + 2 L-histidine + 19 L-phenylalanine + 14 L-tyrosine in the cytoplasm. r_KLMA_70301_subunit_degradation, no gene assigned.
- KLMA_70301_misf => KLMA_70301_misf2 in the endoplasmic reticulum. KLMA_70301_cycle_accumulation, no gene assigned.
- KLMA_70301[Golgi] => KLMA 70301 mature[Golgi] in the Golgi. KLMA_70301 Mature, no gene assigned.
- KLMA_70307_peptide => KLMA_70307_folding in the mitochondrial membrane. KLMA_70307 folding into mm, no gene assigned.
- KLMA_70307_folding => KLMA_70307_misfolding in the mitochondrial membrane. KLMA_70307 Misfolding, no gene assigned.
- KLMA_70307_misfolding => KLMA_70307_subunit in the mitochondrial membrane. KLMA_70307 Misfolding, no gene assigned.
- KLMA_70313_OG_M1_M9_misf => KLMA_70313_OG_M1_M9_misf_G1 in the endoplasmic reticulum. KLMA 70313 OG M1 M9 ERAD2B, no gene assigned.
- KLMA_70313_OG_M1_M9_misf_G3 => KLMA_70313_OG_M1_M9_misf_G4 in the endoplasmic reticulum. KLMA 70313 OG M1 M9 GPImisfoldII, no gene assigned.
- KLMA_70313_OG_M1_M9_misf_G4 => KLMA_70313_OG_M1_M9_misf_G5 in the endoplasmic reticulum. KLMA_70313_OG_M1_M9_Survaliancecplx formation of misfoled protein_Yos9p_Hrd3p_Hrd1p_Usa1p_Der1p, no gene assigned.
- KLMA 70313 misfolding => KLMA 70313 subunit in the cytoplasm. KLMA_70313_degradation_misfolding_c, no gene assigned.
- 670 ATP + 670 H2O + KLMA 70313 subunit => 670 H+ + 670 ADP + 670 phosphate + 40 L-glycine + 36 L-serine + 25 L-glutamate + 14 L-glutamine + 31 L-aspartate + 31 L-alanine + 31 L-asparagine + 23 L-arginine + 26 L-threonine + 4 L-cysteine + 3 L-tryptophan + 12 L-methionine + 53 L-leucine + 38 L-valine + 30 L-isoleucine + 43 L-lysine + 25 L-proline + 12 L-histidine + 22 L-phenylalanine + 18 L-tyrosine in the cytoplasm. r_KLMA_70313_subunit_degradation, no gene assigned.
- KLMA_70313_OG_M1_M9_misf => KLMA_70313_OG_M1_M9_misf2 in the endoplasmic reticulum. KLMA 70313 OG M1 M9 cycle accumulation, no gene assigned.
- 3 GDP-alpha-D-mannose[Golgi] + KLMA 70313 OG M1 M8[Golgi] => 3 GDP[Golgi] + KLMA 70313 OG M1 M8 GNG G1[Golgi] in the Golgi. KLMA 70313 OG M1 M8 GLNG Golgi N linked glycosylation I sec Och1p complex, no gene assigned.
- 3 GDP-alpha-D-mannose[Golgi] + KLMA 70313 OG M1 M8 GNG G1[Golgi] => 3 GDP[Golgi] + KLMA 70313 OG M1 M8 GNG G2[Golgi] in the Golgi. KLMA 70313 OG M1 M8 GLNG Golgi N linked glycosylation II sec MPOLI complex, no gene assigned.
- 23.4 GDP-alpha-D-mannose[Golgi] + KLMA 70313 OG M1 M8 GNG G2[Golgi] => 23.4 GDP[Golgi] + KLMA 70313 OG M1 M8 GNG G3[Golgi] in the Golgi. KLMA 70313 OG M1 M8 GLNG Golgi N linked glycosylation III sec MPoLII complex, no gene assigned.
- 3 GDP-alpha-D-mannose[Golgi] + KLMA 70313 OG M1 M8 GNG G3[Golgi] => 3 GDP[Golgi] + KLMA 70313 OG M1 M8 GNG G4[Golgi] in the Golgi. KLMA 70313 OG M1 M8 GLNG Golgi N linked glycosylation II sec Mnn1p Mnn2p Mnn5p complex, no gene assigned.
- 6 GDP-alpha-D-mannose[Golgi] + KLMA 70313 OG M1 M8 GNG G4[Golgi] => 6 GDP[Golgi] + KLMA 70313 OG M1 M8 GNG G4 GOG G1[Golgi] in the Golgi. KLMA 70313 OG M1 M8 GNG G4 GLOG Golgi O linked manosylation I sec Kre2p ktr1p ktr3p complex, no gene assigned.
- 4 GDP-alpha-D-mannose[Golgi] + KLMA 70313 OG M1 M8 GNG G4 GOG G1[Golgi] => 4 GDP[Golgi] + KLMA 70313 OG M1 M8 GNG G4 GOG G2[Golgi] in the Golgi. KLMA 70313 OG M1 M8 GNG G4 GLOG Golgi O linked manosylation II sec Mnn1p complex, no gene assigned.
- KLMA 70313 OG M1 M8 GNG G4 GOG G2[Golgi] => KLMA 70313 OG M1 M8 GNG G4 GOG G2 mature[Golgi] in the Golgi. KLMA_70313_OG_M1_M8_GNG_G4_GOG_G2 Mature, no gene assigned.
- KLMA 70339 peptide => KLMA 70339 folding in the mitochondrion. KLMA_70339 folding into m, no gene assigned.
- KLMA 70339 folding => KLMA 70339 misfolding in the mitochondrion. KLMA_70339 Misfolding, no gene assigned.
- KLMA 70339 misfolding => KLMA 70339 subunit in the mitochondrion. KLMA_70339 Misfolding, no gene assigned.
- KLMA_70354_misf => KLMA_70354_misf_G1 in the endoplasmic reticulum. KLMA_70354_ERAD2B, no gene assigned.
- KLMA_70354_misf_G1 => KLMA_70354_misf_G2 in the endoplasmic reticulum. KLMA_70354_ER no real function3, no gene assigned.
- KLMA_70354_misf_G2 => KLMA_70354_misf_G3 in the endoplasmic reticulum. KLMA_70354_ER no real function4, no gene assigned.
- KLMA_70354_misf_G3 => KLMA_70354_misf_G4 in the endoplasmic reticulum. KLMA 70354 GPImisfoldII, no gene assigned.
- KLMA_70354_misf_G4 => KLMA_70354_misf_G5 in the endoplasmic reticulum. KLMA_70354_Survaliancecplx formation of misfoled protein_Yos9p_Hrd3p_Hrd1p_Usa1p_Der1p, no gene assigned.
- KLMA 70354 misf G6 => KLMA 70354 misfolding in the cytoplasm. KLMA 70354 ERAD sec Dsk2p Rad23p Uba1p complex, no gene assigned.
- KLMA 70354 misfolding => KLMA 70354 subunit in the cytoplasm. KLMA_70354_degradation_misfolding_c, no gene assigned.
- 396 ATP + 396 H2O + KLMA 70354 subunit => 396 H+ + 396 ADP + 396 phosphate + 33 L-glycine + 20 L-serine + 8 L-glutamate + 10 L-glutamine + 14 L-aspartate + 36 L-alanine + 11 L-asparagine + 16 L-arginine + 13 L-threonine + 2 L-cysteine + 3 L-tryptophan + 12 L-methionine + 27 L-leucine + 19 L-valine + 15 L-isoleucine + 26 L-lysine + 5 L-proline + 23 L-phenylalanine + 13 L-tyrosine in the cytoplasm. r_KLMA_70354_subunit_degradation, no gene assigned.
- KLMA_70354_misf => KLMA_70354_misf2 in the endoplasmic reticulum. KLMA_70354_cycle_accumulation, no gene assigned.
- KLMA_70354[Golgi] => KLMA 70354 mature[Golgi] in the Golgi. KLMA_70354 Mature, no gene assigned.
- KLMA 70359 peptide => KLMA 70359 folding in the mitochondrion. KLMA_70359 folding into m, no gene assigned.
- KLMA 70359 folding => KLMA 70359 misfolding in the mitochondrion. KLMA_70359 Misfolding, no gene assigned.
- KLMA 70359 misfolding => KLMA 70359 subunit in the mitochondrion. KLMA_70359 Misfolding, no gene assigned.
- KLMA_70377_M9_misf => KLMA_70377_M9_misf_G1 in the endoplasmic reticulum. KLMA 70377 M9 ERAD2B, no gene assigned.
- KLMA_70377_M9_misf_G3 => KLMA_70377_M9_misf_G4 in the endoplasmic reticulum. KLMA 70377 M9 GPImisfoldII, no gene assigned.
- KLMA_70377_M9_misf_G4 => KLMA_70377_M9_misf_G5 in the endoplasmic reticulum. KLMA 70377 M9 sec Cue1p Ubc6p Ubc7p Hrd1p Hrd3p Der1p complex, no gene assigned.
- KLMA_70377_M9_misf_G4 => KLMA_70377_M9_misf_G5 in the endoplasmic reticulum. KLMA 70377 M9 ERADM2 sec Cue1p Ubc6p Ubc7p Doa10p complex, no gene assigned.
- KLMA 70377 misfolding => KLMA 70377 subunit in the cytoplasm. KLMA_70377_degradation_misfolding_c, no gene assigned.
- 682 ATP + 682 H2O + KLMA 70377 subunit => 682 H+ + 682 ADP + 682 phosphate + 39 L-glycine + 42 L-serine + 32 L-glutamate + 20 L-glutamine + 39 L-aspartate + 46 L-alanine + 19 L-asparagine + 20 L-arginine + 34 L-threonine + 3 L-cysteine + 4 L-tryptophan + 15 L-methionine + 47 L-leucine + 31 L-valine + 35 L-isoleucine + 30 L-lysine + 16 L-proline + 16 L-histidine + 20 L-phenylalanine + 18 L-tyrosine in the cytoplasm. r_KLMA_70377_subunit_degradation, no gene assigned.
- KLMA_70377_M9_misf => KLMA_70377_M9_misf2 in the endoplasmic reticulum. KLMA 70377 M9 cycle accumulation, no gene assigned.
- 3 GDP-alpha-D-mannose[Golgi] + KLMA 70377 M8[Golgi] => 3 GDP[Golgi] + KLMA 70377 M8 GNG G1[Golgi] in the Golgi. KLMA 70377 M8 GLNG Golgi N linked glycosylation I sec Och1p complex, no gene assigned.
- 3 GDP-alpha-D-mannose[Golgi] + KLMA 70377 M8 GNG G1[Golgi] => 3 GDP[Golgi] + KLMA 70377 M8 GNG G2[Golgi] in the Golgi. KLMA 70377 M8 GLNG Golgi N linked glycosylation II sec MPOLI complex, no gene assigned.
- 23.4 GDP-alpha-D-mannose[Golgi] + KLMA 70377 M8 GNG G2[Golgi] => 23.4 GDP[Golgi] + KLMA 70377 M8 GNG G3[Golgi] in the Golgi. KLMA 70377 M8 GLNG Golgi N linked glycosylation III sec MPoLII complex, no gene assigned.
- 3 GDP-alpha-D-mannose[Golgi] + KLMA 70377 M8 GNG G3[Golgi] => 3 GDP[Golgi] + KLMA 70377 M8 GNG G4[Golgi] in the Golgi. KLMA 70377 M8 GLNG Golgi N linked glycosylation II sec Mnn1p Mnn2p Mnn5p complex, no gene assigned.
- KLMA 70377 M8 GNG G4[Golgi] => KLMA 70377 M8 GNG G4 mature[Golgi] in the Golgi. KLMA_70377_M8_GNG_G4 Mature, no gene assigned.
- KLMA_70377_mature => KLMA_70377_folding in the endoplasmic reticulum. KLMA_70377_M8_GNG_G4_mature_GLER3_final demand, no gene assigned.
- KLMA_70381_misf => KLMA_70381_misf_G1 in the endoplasmic reticulum. KLMA_70381_ERAD2B, no gene assigned.
- KLMA_70381_misf_G1 => KLMA_70381_misf_G2 in the endoplasmic reticulum. KLMA_70381_ER no real function3, no gene assigned.
- KLMA_70381_misf_G2 => KLMA_70381_misf_G3 in the endoplasmic reticulum. KLMA_70381_ER no real function4, no gene assigned.
- KLMA_70381_misf_G3 => KLMA_70381_misf_G4 in the endoplasmic reticulum. KLMA 70381 GPImisfoldII, no gene assigned.
- KLMA_70381_misf_G4 => KLMA_70381_misf_G5 in the endoplasmic reticulum. KLMA_70381_Survaliancecplx formation of misfoled protein_Yos9p_Hrd3p_Hrd1p_Usa1p_Der1p, no gene assigned.
- KLMA 70381 misf G6 => KLMA 70381 misfolding in the cytoplasm. KLMA 70381 ERAD sec Dsk2p Rad23p Uba1p complex, no gene assigned.
- KLMA 70381 misfolding => KLMA 70381 subunit in the cytoplasm. KLMA_70381_degradation_misfolding_c, no gene assigned.
- 822 ATP + 822 H2O + KLMA 70381 subunit => 822 H+ + 822 ADP + 822 phosphate + 41 L-glycine + 46 L-serine + 34 L-glutamate + 21 L-glutamine + 24 L-aspartate + 49 L-alanine + 33 L-asparagine + 19 L-arginine + 34 L-threonine + 11 L-cysteine + 11 L-tryptophan + 18 L-methionine + 54 L-leucine + 44 L-valine + 45 L-isoleucine + 34 L-lysine + 28 L-proline + 13 L-histidine + 46 L-phenylalanine + 29 L-tyrosine in the cytoplasm. r_KLMA_70381_subunit_degradation, no gene assigned.
- KLMA_70381_misf => KLMA_70381_misf2 in the endoplasmic reticulum. KLMA_70381_cycle_accumulation, no gene assigned.
- KLMA_70381[Golgi] => KLMA 70381 mature[Golgi] in the Golgi. KLMA_70381 Mature, no gene assigned.
- KLMA_70382_misf => KLMA_70382_misf_G1 in the endoplasmic reticulum. KLMA_70382_ERAD2B, no gene assigned.
- KLMA_70382_misf_G1 => KLMA_70382_misf_G2 in the endoplasmic reticulum. KLMA_70382_ER no real function3, no gene assigned.
- KLMA_70382_misf_G2 => KLMA_70382_misf_G3 in the endoplasmic reticulum. KLMA_70382_ER no real function4, no gene assigned.
- KLMA_70382_misf_G3 => KLMA_70382_misf_G4 in the endoplasmic reticulum. KLMA 70382 GPImisfoldII, no gene assigned.
- KLMA_70382_misf_G4 => KLMA_70382_misf_G5 in the endoplasmic reticulum. KLMA_70382_Survaliancecplx formation of misfoled protein_Yos9p_Hrd3p_Hrd1p_Usa1p_Der1p, no gene assigned.
- KLMA 70382 misf G6 => KLMA 70382 misfolding in the cytoplasm. KLMA 70382 ERAD sec Dsk2p Rad23p Uba1p complex, no gene assigned.
- KLMA 70382 misfolding => KLMA 70382 subunit in the cytoplasm. KLMA_70382_degradation_misfolding_c, no gene assigned.
- 819 ATP + 819 H2O + KLMA 70382 subunit => 819 H+ + 819 ADP + 819 phosphate + 37 L-glycine + 48 L-serine + 33 L-glutamate + 21 L-glutamine + 22 L-aspartate + 54 L-alanine + 33 L-asparagine + 16 L-arginine + 31 L-threonine + 11 L-cysteine + 11 L-tryptophan + 17 L-methionine + 53 L-leucine + 43 L-valine + 50 L-isoleucine + 34 L-lysine + 28 L-proline + 13 L-histidine + 45 L-phenylalanine + 31 L-tyrosine in the cytoplasm. r_KLMA_70382_subunit_degradation, no gene assigned.
- KLMA_70382_misf => KLMA_70382_misf2 in the endoplasmic reticulum. KLMA_70382_cycle_accumulation, no gene assigned.
- KLMA_70382[Golgi] => KLMA 70382 mature[Golgi] in the Golgi. KLMA_70382 Mature, no gene assigned.
- KLMA_70383_misf => KLMA_70383_misf_G1 in the endoplasmic reticulum. KLMA_70383_ERAD2B, no gene assigned.
- KLMA_70383_misf_G1 => KLMA_70383_misf_G2 in the endoplasmic reticulum. KLMA_70383_ER no real function3, no gene assigned.
- KLMA_70383_misf_G2 => KLMA_70383_misf_G3 in the endoplasmic reticulum. KLMA_70383_ER no real function4, no gene assigned.
- KLMA_70383_misf_G3 => KLMA_70383_misf_G4 in the endoplasmic reticulum. KLMA 70383 GPImisfoldII, no gene assigned.
- KLMA_70383_misf_G4 => KLMA_70383_misf_G5 in the endoplasmic reticulum. KLMA_70383_Survaliancecplx formation of misfoled protein_Yos9p_Hrd3p_Hrd1p_Usa1p_Der1p, no gene assigned.
- KLMA 70383 misf G6 => KLMA 70383 misfolding in the cytoplasm. KLMA 70383 ERAD sec Dsk2p Rad23p Uba1p complex, no gene assigned.
- KLMA 70383 misfolding => KLMA 70383 subunit in the cytoplasm. KLMA_70383_degradation_misfolding_c, no gene assigned.
- 822 ATP + 822 H2O + KLMA 70383 subunit => 822 H+ + 822 ADP + 822 phosphate + 38 L-glycine + 51 L-serine + 33 L-glutamate + 18 L-glutamine + 24 L-aspartate + 50 L-alanine + 31 L-asparagine + 18 L-arginine + 35 L-threonine + 11 L-cysteine + 11 L-tryptophan + 17 L-methionine + 47 L-leucine + 46 L-valine + 51 L-isoleucine + 33 L-lysine + 28 L-proline + 15 L-histidine + 46 L-phenylalanine + 31 L-tyrosine in the cytoplasm. r_KLMA_70383_subunit_degradation, no gene assigned.
- KLMA_70383_misf => KLMA_70383_misf2 in the endoplasmic reticulum. KLMA_70383_cycle_accumulation, no gene assigned.
- KLMA_70383[Golgi] => KLMA 70383 mature[Golgi] in the Golgi. KLMA_70383 Mature, no gene assigned.
- KLMA_70384_misf => KLMA_70384_misf_G1 in the endoplasmic reticulum. KLMA_70384_ERAD2B, no gene assigned.
- KLMA_70384_misf_G1 => KLMA_70384_misf_G2 in the endoplasmic reticulum. KLMA_70384_ER no real function3, no gene assigned.
- KLMA_70384_misf_G2 => KLMA_70384_misf_G3 in the endoplasmic reticulum. KLMA_70384_ER no real function4, no gene assigned.
- KLMA_70384_misf_G3 => KLMA_70384_misf_G4 in the endoplasmic reticulum. KLMA 70384 GPImisfoldII, no gene assigned.
- KLMA_70384_misf_G4 => KLMA_70384_misf_G5 in the endoplasmic reticulum. KLMA_70384_Survaliancecplx formation of misfoled protein_Yos9p_Hrd3p_Hrd1p_Usa1p_Der1p, no gene assigned.
- KLMA 70384 misf G6 => KLMA 70384 misfolding in the cytoplasm. KLMA 70384 ERAD sec Dsk2p Rad23p Uba1p complex, no gene assigned.
- KLMA 70384 misfolding => KLMA 70384 subunit in the cytoplasm. KLMA_70384_degradation_misfolding_c, no gene assigned.
- 751 ATP + 751 H2O + KLMA 70384 subunit => 751 H+ + 751 ADP + 751 phosphate + 50 L-glycine + 61 L-serine + 18 L-glutamate + 16 L-glutamine + 27 L-aspartate + 48 L-alanine + 19 L-asparagine + 15 L-arginine + 30 L-threonine + 9 L-cysteine + 17 L-tryptophan + 21 L-methionine + 52 L-leucine + 48 L-valine + 51 L-isoleucine + 20 L-lysine + 21 L-proline + 5 L-histidine + 35 L-phenylalanine + 16 L-tyrosine in the cytoplasm. r_KLMA_70384_subunit_degradation, no gene assigned.
- KLMA_70384_misf => KLMA_70384_misf2 in the endoplasmic reticulum. KLMA_70384_cycle_accumulation, no gene assigned.
- KLMA_70384[Golgi] => KLMA 70384 mature[Golgi] in the Golgi. KLMA_70384 Mature, no gene assigned.
- KLMA_70424_peptide => KLMA_70424_folding in the vacuolar membrane. KLMA_70424 folding into vm, no gene assigned.
- KLMA_70424_folding => KLMA_70424_misfolding in the vacuolar membrane. KLMA_70424 Misfolding, no gene assigned.
- KLMA_70424_misfolding => KLMA_70424_subunit in the vacuolar membrane. KLMA_70424 Misfolding, no gene assigned.
- KLMA 70426 peptide => KLMA 70426 folding in the peroxisome. KLMA_70426 folding into p, no gene assigned.
- KLMA 70426 folding => KLMA 70426 misfolding in the peroxisome. KLMA_70426 Misfolding, no gene assigned.
- KLMA 70426 misfolding => KLMA 70426 subunit in the peroxisome. KLMA_70426 Misfolding, no gene assigned.
- KLMA_70427_M9_misf => KLMA_70427_M9_misf_G1 in the endoplasmic reticulum. KLMA 70427 M9 ERAD2B, no gene assigned.
- KLMA_70427_M9_misf_G3 => KLMA_70427_M9_misf_G4 in the endoplasmic reticulum. KLMA 70427 M9 GPImisfoldII, no gene assigned.
- KLMA_70427_M9_misf_G4 => KLMA_70427_M9_misf_G5 in the endoplasmic reticulum. KLMA_70427_M9_Survaliancecplx formation of misfoled protein_Yos9p_Hrd3p_Hrd1p_Usa1p_Der1p, no gene assigned.
- KLMA 70427 misfolding => KLMA 70427 subunit in the cytoplasm. KLMA_70427_degradation_misfolding_c, no gene assigned.
- 473 ATP + 473 H2O + KLMA 70427 subunit => 473 H+ + 473 ADP + 473 phosphate + 20 L-glycine + 25 L-serine + 29 L-glutamate + 13 L-glutamine + 24 L-aspartate + 11 L-alanine + 20 L-asparagine + 18 L-arginine + 19 L-threonine + 7 L-cysteine + 7 L-tryptophan + 10 L-methionine + 26 L-leucine + 18 L-valine + 18 L-isoleucine + 14 L-lysine + 23 L-proline + 15 L-histidine + 25 L-phenylalanine + 23 L-tyrosine in the cytoplasm. r_KLMA_70427_subunit_degradation, no gene assigned.
- KLMA_70427_M9_misf => KLMA_70427_M9_misf2 in the endoplasmic reticulum. KLMA 70427 M9 cycle accumulation, no gene assigned.
- 3 GDP-alpha-D-mannose[Golgi] + KLMA 70427 M8[Golgi] => 3 GDP[Golgi] + KLMA 70427 M8 GNG G1[Golgi] in the Golgi. KLMA 70427 M8 GLNG Golgi N linked glycosylation I sec Och1p complex, no gene assigned.
- 3 GDP-alpha-D-mannose[Golgi] + KLMA 70427 M8 GNG G1[Golgi] => 3 GDP[Golgi] + KLMA 70427 M8 GNG G2[Golgi] in the Golgi. KLMA 70427 M8 GLNG Golgi N linked glycosylation II sec MPOLI complex, no gene assigned.
- 23.4 GDP-alpha-D-mannose[Golgi] + KLMA 70427 M8 GNG G2[Golgi] => 23.4 GDP[Golgi] + KLMA 70427 M8 GNG G3[Golgi] in the Golgi. KLMA 70427 M8 GLNG Golgi N linked glycosylation III sec MPoLII complex, no gene assigned.
- 3 GDP-alpha-D-mannose[Golgi] + KLMA 70427 M8 GNG G3[Golgi] => 3 GDP[Golgi] + KLMA 70427 M8 GNG G4[Golgi] in the Golgi. KLMA 70427 M8 GLNG Golgi N linked glycosylation II sec Mnn1p Mnn2p Mnn5p complex, no gene assigned.
- KLMA 70427 M8 GNG G4[Golgi] => KLMA 70427 M8 GNG G4 mature[Golgi] in the Golgi. KLMA_70427_M8_GNG_G4 Mature, no gene assigned.